One subsystem of 1249653.3 (emmamglass/PATHGENN), a genome-scale metabolic model of Ehrlichia chaffeensis str. Liberty: 20 reactions and 2 genes.
The model file names no subsystems; reactions are grouped by the subsystem or pathway that their identifiers have in BiGG, VMH, KEGG or MetaCyc, so a group may be only a fragment of its pathway.
Identifiers like myt:MYE_00095 are KEGG genes, often of other species, which seem to stand in for this genome's matching genes.

1. Trichloroethanol:NAD+ oxidoreductase, EC 1.1.1.1
   NADH + Chloral hydrate + H+ <=> NAD + Trichloroethanol + H2O  (cytosol)
   Genes: myt:MYE_00095

2. glutathione-S-transferase, EC 2.5.1.18
   2,3-Epoxyaflatoxin B1 + GSH <=> Aflatoxin B1exo-8,9-epoxide-GSH  (cytosol)
   Genes: ech:ECH_0847

3. 1,1-Dichloroethylene-Epoxide:Glutathione S-(Chloroepoxyethyl)Transferase [2-(S-Glutathionyl)Acetyl-Chloride-Forming], EC 2.5.1.18
   2,2-Dichlorooxirane + GSH <=> 2-(S-Glutathionyl)acetyl chloride + H+ + Cl-  (cytosol)
   Genes: ech:ECH_0847

4. Trichloroethene:Glutathione S-(1,2-Dichlorovinyl)Transferase, EC 2.5.1.18
   TCE + GSH <=> DCVG + H+ + Cl-  (cytosol)
   Genes: ech:ECH_0847

5. 2-(S-Glutathionyl)Acetyl-Chloride:Glutathione 2-(S-Glutathionyl)Acetyltransferase, EC 2.5.1.18
   GSH + 2-(S-Glutathionyl)acetyl chloride <=> 2-(S-Glutathionyl)acetyl glutathione + H+ + Cl-  (cytosol)
   Genes: ech:ECH_0847

6. Chloroacetyl-Chloride:Glutathione S-Chloroacetyltransferase, EC 2.5.1.18
   Chloroacetyl chloride + GSH <=> S-(2-Chloroacetyl)glutathione + H+ + Cl-  (cytosol)
   Genes: ech:ECH_0847

7. 1-Nitro-5-Hydroxy-6-Glutathionyl-5,6-Dihydronaphthalene Glutathione-Lyase (Epoxide-Forming), EC 2.5.1.18
   1-Nitronaphthalene-5,6-oxide + GSH <=> 1-Nitro-5-hydroxy-6-glutathionyl-5,6-dihydronaphthalene  (cytosol)
   Genes: ech:ECH_0847

8. 1-Nitro-7-Hydroxy-8-Glutathionyl-7,8-Dihydronaphthalene Glutathione-Lyase (Epoxide-Forming), EC 2.5.1.18
   1-Nitronaphthalene-7,8-oxide + GSH <=> 1-Nitro-7-hydroxy-8-glutathionyl-7,8-dihydronaphthalene  (cytosol)
   Genes: ech:ECH_0847

9. 2,3-Dihydro-2-S-Glutathionyl-3-Hydroxy Bromobenzene Glutathione-Lyase (Epoxide-Forming), EC 2.5.1.18
   Bromobenzene-2,3-oxide + GSH <=> 2,3-Dihydro-2-S-glutathionyl-3-hydroxy bromobenzene  (cytosol)
   Genes: ech:ECH_0847

10. 7,8-dihydro-7-hydroxy-8-S-glutathionyl-benzo[a]pyrene hydrolase, EC 2.5.1.18
   Benzo[a]pyrene-cis-7,8-dihydrodiol + GSH <=> 7,8-Dihydro-7-hydroxy-8-S-glutathionyl-benzo[a]pyrene + H2O  (cytosol)
   Genes: ech:ECH_0847

11. (1S)-Hydroxy-(2S)-Glutathionyl-1,2-Dihydronaphthalene Glutathione-Lyase (Epoxide-Forming), EC 2.5.1.18
   (1S,2R)-Naphthalene epoxide + GSH <=> (1S)-Hydroxy-(2S)-glutathionyl-1,2-dihydronaphthalene  (cytosol)
   Genes: ech:ECH_0847

12. S-(2,2-Dichloro-1-Hydroxy)Ethyl-Glutathione 2,2-Dichloroacetaldehyde-Lyase (Glutathione-Forming), EC 2.5.1.18
   2,2-Dichloroacetaldehyde + GSH <=> S-(2,2-Dichloro-1-hydroxy)ethyl glutathione  (cytosol)
   Genes: ech:ECH_0847

13. 4,5-Dihydro-4-Hydroxy-5-S-Glutathionyl-Benzo[A]Pyrene Glutathione-Lyase (Epoxide-Forming), EC 2.5.1.18
   Benzo[a]pyrene-4,5-oxide + GSH <=> 4,5-Dihydro-4-hydroxy-5-S-glutathionyl-benzo[a]pyrene  (cytosol)
   Genes: ech:ECH_0847

14. 2-Bromoacetaldehyde:Glutathione S-(Formylmethyl)Transferase, EC 2.5.1.18
   2-Bromoacetaldehyde + GSH <=> HBr + S-(Formylmethyl)glutathione + H+  (cytosol)
   Genes: ech:ECH_0847

15. 1,2-Dibromoethane:Glutathione Ethylenetransferase, EC 2.5.1.18
   1,2-Dibromoethane + GSH <=> Glutathione episulfonium ion + H+ + 2 HBr  (cytosol)
   Genes: ech:ECH_0847

16. (1R)-Glutathionyl-(2R)-Hydroxy-1,2-Dihydronaphthalene Glutathione-Lyase (Epoxide-Forming), EC 2.5.1.18
   GSH + (1S,2R)-Naphthalene epoxide <=> (1R)-Glutathionyl-(2R)-hydroxy-1,2-dihydronaphthalene  (cytosol)
   Genes: ech:ECH_0847

17. 3,4-Dihydro-3-Hydroxy-4-S-Glutathionyl Bromobenzene Glutathione-Lyase (Epoxide-Forming), EC 2.5.1.18
   Bromobenzene-3,4-oxide + GSH <=> 3,4-Dihydro-3-hydroxy-4-S-glutathionyl bromobenzene  (cytosol)
   Genes: ech:ECH_0847

18. 1-Nitro-5-Glutathionyl-6-Hydroxy-5,6-Dihydronaphthalene Glutathione-Lyase (Epoxide-Forming), EC 2.5.1.18
   GSH + 1-Nitronaphthalene-5,6-oxide <=> 1-Nitro-5-glutathionyl-6-hydroxy-5,6-dihydronaphthalene  (cytosol)
   Genes: ech:ECH_0847

19. (1R)-Hydroxy-(2R)-Glutathionyl-1,2-Dihydronaphthalene Glutathione-Lyase (Epoxide-Forming), EC 2.5.1.18
   (1R,2S)-Naphthalene epoxide + GSH <=> (1R)-Hydroxy-(2R)-glutathionyl-1,2-dihydronaphthalene  (cytosol)
   Genes: ech:ECH_0847

20. 1-Nitro-7-Glutathionyl-8-Hydroxy-7,8-Dihydronaphthalene Glutathione-Lyase (Epoxide-Forming), EC 2.5.1.18
   GSH + 1-Nitronaphthalene-7,8-oxide <=> 1-Nitro-7-glutathionyl-8-hydroxy-7,8-dihydronaphthalene  (cytosol)
   Genes: ech:ECH_0847

Genes: myt:MYE_00095, ech:ECH_0847

Subsystem: Metabolism of xenobiotics by cytochrome P450